One subsystem of Brevundimonas-naejangsanensis (paromita98/RECONSTRUCTION-OF-GENOME-SCALE-METABOLIC-MODEL), a genome-scale metabolic model of Brevundimonas naejangsanensis: 3 reactions.

- H+ + CO2 + Acetyl-CoA + 2 Reducedferredoxin ⇌ Pyruvate + CoA + 2 Oxidizedferredoxin in the cytosol. pyruvate ferredoxin oxidoreductase (EC 1.2.7.1, 1.2.7.2), no gene assigned.
- 2 H+ + Pyruvate + CoA + FMN → CO2 + Acetyl-CoA + FMNH2 in the cytosol. PDH2 (EC 1.2.7.1, 1.2.7.2), no gene assigned.
- CoA + 2-Oxobutyrate + 2 Oxidizedferredoxin → H+ + CO2 + Propionyl-CoA + 2 Reducedferredoxin in the cytosol. 2-oxobutanoate:ferredoxin 2-oxidoreductase (CoA-propionylating) (EC 1.2.7.1, 1.2.7.2), no gene assigned.

Subsystem: reductive monocarboxylic acid cycle